Path2Models BMID000000141457: Butanoate metabolism
Organism: Denitrovibrio acetiphilus (strain DSM 12809 / N2460)
10 reactions and 27 genes.
The model assigns no subsystems; reactions are grouped by the KEGG pathway of their KEGG reaction, so a group may be only a fragment of its pathway. Arrows are two-way because the pipeline did not curate directions.

reaction | equation | compartment | EC | gene rule | PMID
MNXR341_i: Acetyl-CoA:acetyl-CoA C-acetyltransferase | CoA + acetoacetyl-CoA(4-) <=> 2 acetyl-CoA(4-) | intracellular | 2.3.1.16, 2.3.1.9 | Dacet_2513 | -
MNXR4175_i: Acetyl-CoA:formate C-acetyltransferase | CoA + pyruvate <=> acetyl-CoA(4-) + formate | intracellular | 1.97.1.4, 2.3.1.54 | Dacet_1516 or Dacet_1440 or MetaCyc_GHC2_1529_MONOMER | -
MNXR56605_i: pyruvate:ferredoxin 2-oxidoreductase (CoA-acetylating) | H(+) + CO(2) + reduced ferredoxin + acetyl-CoA(4-) <=> CoA + oxidized ferredoxin + pyruvate | intracellular | 1.2.7.-, 1.2.7.1 | Dacet_1693 or Dacet_1440 or Dacet_1516 or MetaCyc_GHC2_1354_MONOMER or MetaCyc_GHC2_1709_MONOMER or MetaCyc_GHC2_2023_MONOMER or MetaCyc_GHC2_2372_MONOMER | -
MNXR392_i: pyruvate:pyruvate acetaldehydetransferase (decarboxylating) | H(+) + 2 pyruvate <=> CO(2) + 2-acetyllactate | intracellular | 2.2.1.6, 4.1.3.18 | Dacet_0415 or Dacet_0416 or MetaCyc_GHC2_422_MONOMER or MetaCyc_GHC2_423_MONOMER | -
MNXR4909_i: Succinate-semialdehyde:NAD+ oxidoreductase | 2 H(+) + NADH(2-) + succinate(2-) <=> 4-oxobutanoate + H2O + NAD(+) | intracellular | 1.2.1.16, 1.2.1.24 | Dacet_1068 | -
MNXR4910_i: Succinate-semialdehyde:NADP+ oxidoreductase | 2 H(+) + succinate(2-) + NADPH <=> 4-oxobutanoate + H2O + NADP(+) | intracellular | 1.2.1.16, 1.2.1.79 | Dacet_1068 | -
MNXR5472_i: R03545 | H(+) + butanal + NADPH <=> butan-1-ol + NADP(+) | intracellular | 1.1.1.- | - | -
MNXR6304_i: butanal:NADP+ oxidoreductase (CoA-acylating) | H(+) + butanoyl-CoA + NADPH <=> butanal + CoA + NADP(+) | intracellular | 1.2.1.10, 1.2.1.57 | - | -
MNXR35686_i: Succinate:ubiquinone oxidoreductase | succinate(2-) + Ubiquinone <=> Ubiquinol + fumarate(2-) | intracellular | 1.3.5.1 | Dacet_0933 or Dacet_0934 or Dacet_1953 or Dacet_1996 or Dacet_1997 or Dacet_1998 or Dacet_1999 or Dacet_2168 or Dacet_2523 or Dacet_2624 | -
MNXR1863_i: (S)-3-Hydroxybutanoyl-CoA hydro-lyase | H2O + crotonoyl-CoA(4-) <=> (S)-3-hydroxybutanoyl-CoA(4-) | intracellular | 4.2.1.-, 4.2.1.116, 4.2.1.17, 4.2.1.55 | MetaCyc_GHC2_2583_MONOMER or MetaCyc_GHC2_2981_MONOMER or MetaCyc_GHC2_2982_MONOMER | -